N10-formyl-tetrahydrofolate biosynthesis in an organism or community that the file does not name
Subsystem of BPE_RA10 (Devlin-Moyer/macaw), a genome-scale metabolic model of an organism or community that the file does not name. It holds 7 reactions and 8 genes.

reaction | equation | compartment | EC | gene rule | PMID
dihydrofolate reductase | DIHYDROFOLATE-GLU-N + NADPH + H+ -> NADP+ + H4PteGlun | system | 1.5.1.3 | BP3155 | -
5,10-methylenetetrahydrofolate:glycine hydroxymethyltransferase;serine hydroxymethyltransferase | L-serine + H4PteGlun <-> glycine + (-)CH2H4folate + H2O | system | 2.1.2.1 | BP2952 | -
glycine cleavage complex;glycine decarboxylase;gcv system | glycine + NAD+ + H4PteGlun <-> ammonium + CO2 + (-)CH2H4folate + NADH | system | - | BP0195 or BP0197 | -
5,10-methylenetetrahydrofolate:NADP+ oxidoreductase;methylenetetrahydrofolate dehydrogenase;NADP-dependent methylenetetrahydrofolate dehydrogenase;NADP-dependent methylene tetrahydrofolate dehydrogenase;NADP+-dependent methylenetetrahydrofolate dehydrogenase | (-)CH2H4folate + NADP+ <-> 5-10-METHENYL-THF-GLU-N + NADPH | system | 1.5.1.5 | BP0990 or BP2522 | -
5,10-methenyl-tetrahydropteroyl-[gamma-Glu] 5-hydrolase (decyclizing);methenyl tetrahydrofolate cyclohydrolase;5,10-methenyltetrahydrofolate 5-hydrolase (decyclizing);methenyltetrahydrofolate cyclohydrolase | 5-10-METHENYL-THF-GLU-N + H2O <-> FORMYL-THF-GLU-N + H+ | system | 3.5.4.9 | BP0990 or BP2522 | -
5,10-methylenetetrahydrofolate reductase;methylene tetrahydrofolate reductase | (-)CH2H4folate + NADH + H+ -> 5-METHYL-THF-GLU-N + NAD+ | system | 1.5.1.20 | BP3066 | -
methionine synthase;cob(I)alamin-dependent methionine synthase | 5-METHYL-THF-GLU-N + L-homocysteine -> L-methionine + H4PteGlun | system | 2.1.1.13 | BP3594 | -

Genes: BP3594, BP0990, BP2522, BP3155, BP2952, BP3066, BP0195, BP0197